Fatty acid oxidation in Escherichia coli KTE129
Subsystem of AGORA2 Escherichia coli KTE129, a genome-scale metabolic model of Escherichia coli KTE129, version 2.01. It holds 22 reactions and 25 genes.

reaction | equation | compartment | EC | gene rule | PMID
ACACT2r: acetyl-CoA C-acyltransferase (butanoyl-CoA) (r) | Acetyl-CoA + Butanoyl-CoA <-> 3-Oxohexanoyl-CoA + CoA | cytosol | 2.3.1.16 | (WP_001539258.1 or WP_001540252.1 or WIS_RS12160 or WIS_RS04505) or (WIS_RS12960 or WIS_RS04505 or WIS_RS12160 or WP_001539142.1 or WP_000656011.1 or WIS_RS09795) | -
ACACT3r: acetyl-CoA C-acyltransferase (hexanoyl-CoA) (r) | Acetyl-CoA + Hexanoyl-CoA (n-C6:0CoA) <-> 3-Oxooctanoyl-CoA + CoA | cytosol | 2.3.1.16 | WIS_RS04505 or WIS_RS12160 or WP_001539258.1 or WP_001540252.1 | -
ACACT4r: acetyl-CoA C-acyltransferase (octanoyl-CoA) (r) | Acetyl-CoA + Octanoyl-CoA (n-C8:0CoA) <-> 3-Oxodecanoyl-CoA + CoA | cytosol | 2.3.1.16 | WIS_RS04505 or WIS_RS12160 or WP_001539258.1 or WP_001540252.1 | -
ACACT5r: acetyl-CoA C-acyltransferase (decanoyl-CoA) (r) | Acetyl-CoA + Decanoyl-CoA (n-C10:0CoA) <-> 3-Oxododecanoyl-CoA + CoA | cytosol | 2.3.1.16 | WP_001540252.1 or WP_001539258.1 or WIS_RS04505 or WIS_RS12160 | -
ACACT6r: acetyl-CoA C-acyltransferase (dodecanoyl-CoA) (r) | Acetyl-CoA + Dodecanoyl-CoA (n-C12:0CoA) <-> 3-Oxotetradecanoyl-CoA + CoA | cytosol | 2.3.1.16 | WP_001540252.1 or WP_001539258.1 or WIS_RS04505 or WIS_RS12160 | -
ACACT7r: acetyl-CoA C-acyltransferase (tetradecanoyl-CoA) (r) | Acetyl-CoA + Tetradecanoyl-CoA (n-C14:0CoA) <-> 3-oxopalmitoyl-CoA(4-) + CoA | cytosol | 2.3.1.16 | WIS_RS04505 or WIS_RS12160 or WP_001539258.1 or WP_001540252.1 | -
ACAH: O-Acylcarnitine acylhydrolase | H2O + O-Acylcarnitine <-> R total + L-Carnitine + H+ | cytosol | - | WP_000815435.1 or WIS_RS20560 | -
CRNCBCT: crotonobetainyl-CoA: carnitine CoA transferase | L-Carnitine + crotonobetainyl-CoA <-> L-Carnitinyl-CoA + crotonobetaine | cytosol | 2.8.3.21 | WIS_RS00980 | -
BBTCOAOX: Butyrobetainyl-CoA conversion to crotonobetainyl-CoA | gamma-butyrobetainyl-CoA + NAD+ <-> crotonobetainyl-CoA + H+ + NADH | cytosol | - | - | -
CE4843HYDc: Acylcoa Hydrolase, Cis, Cis-11, 14-Eicosadienoyl Coenzyme A | cis,cis-11,14-eicosadienoyl-CoA + H2O -> CoA + Cis,Cis-11,14-Eicosadienoic Acid + H+ | cytosol | - | WIS_RS23000 or WIS_RS13340 | -
DCOAH: (13Z,16Z)-Docosadi-13,16-enoyl-CoA hydrolase | (13Z,16Z)-Docosadi-13,16-enoyl-CoA + H2O <-> CoA + 13,16-Docosadienoic acid + 2 H+ | cytosol | - | WIS_RS13340 or WIS_RS23000 | -
FA80ACPHi: fatty-acyl-ACP hydrolase | H2O + Octanoyl-ACP (n-C8:0ACP) -> acyl carrier protein + H+ + octanoate (n-C8:0) | cytosol | 3.1.2.21 | WIS_RS23000 or WIS_RS13340 | -
ACOATA: Acetyl Coenzyme A Acp Transacylase | acyl carrier protein + Acetyl-CoA <-> Acetyl-ACP + CoA | cytosol | 2.3.1.38 | WIS_RS19060 and WIS_RS19080 | -
FAACPH: fatty-acyl-ACP hydrolase | Decanoyl-ACP (n-C10:0ACP) + H2O <-> acyl carrier protein + caprate + H+ | cytosol | - | WIS_RS13340 or WIS_RS23000 | -
MCOATA: Malonyl Coenzyme A-Acp Transacylase | acyl carrier protein + Malonyl-CoA <-> CoA + Malonyl-[acyl-carrier protein] | cytosol | 2.3.1.85 | WIS_RS09165 or WIS_RS19075 or WP_000191380.1 | -
HACLCOAOR: (3S)-3-Hydroxyacyl-CoA:NAD+ oxidoreductase | (S)-3-Hydroxyacyl-CoA + NAD+ <-> 3-Oxoacyl-CoA + H+ + NADH | cytosol | - | WIS_RS04500 or WIS_RS12165 | -
HBCOAOR: (S)-3-Hydroxybutanoyl-CoA:NADP+ oxidoreductase | 3-Hydroxybutanoyl-CoA + NADP+ <-> Acetoacetyl-CoA + 2 H+ + NADPH | cytosol | - | WP_000982270.1 | -
HMR_0366: Palmitoyl Coenzyme A Hydrolase | clupanodonyl CoA + H2O -> clupanodonic acid + CoA + H+ | cytosol | 3.1.2.2 | WIS_RS23000 or WIS_RS13340 | -
HMR_0382: Palmitoyl Coenzyme A Hydrolase | 11Z,14Z,17Z-Eicosatrienoyl Coenzyme A + H2O -> 11,14,17-Eicosatrienoic acid + CoA + H+ | cytosol | 3.1.2.2 | WIS_RS13340 or WIS_RS23000 | -
HMR_0414: Palmitoyl Coenzyme A Hydrolase | adrenyl coenzyme A + H2O -> adrenic acid + CoA + H+ | cytosol | 3.1.2.2 | WIS_RS13340 or WIS_RS23000 | -
PCOAAT: Palmitoyl-CoA:retinol O-acyltransferase | O2 + Palmitoyl-CoA (n-C16:0CoA) + All-trans-Retinol -> Retinyl Palmitate + CoA + H2O | cytosol | - | WIS_RS12615 or WP_000584519.1 or WP_000086709.1 | -
r0641: (5-Glutamyl)-Peptide:Amino-Acid 5-Glutamyltransferase Arachidonic Acid Metabolism | H2O + leukotriene C4(2-) <-> L-glutamate + Leukotriene D4 | cytosol | 3.4.19.14 | WP_000513805.1 | -